Vitamin B6 metabolism in Clostridium baratii str. Sullivan
Subsystem of 1415775.6 (emmamglass/PATHGENN), a genome-scale metabolic model of Clostridium baratii str. Sullivan. It holds 11 reactions and 6 genes.
The model file names no subsystems; reactions are grouped by the subsystem or pathway that their identifiers have in BiGG, VMH, KEGG or MetaCyc, so a group may be only a fragment of its pathway.
Identifiers like rhj:HZY79_12550 are KEGG genes, often of other species, which seem to stand in for this genome's matching genes.

1. NAD-dependent threonine 4-phosphate dehydrogenase (rxn03951_c), EC 1.1.1.262
   4-(Phosphonooxy)-threonine + NAD <=> 2-Amino-3-oxo-4-phosphonooxybutyrate + NADH + H+  (cytosol)
   Genes: rhj:HZY79_12550

2. rxn05116 (rxn05116_c)
   H+ + 2-Amino-3-oxo-4-phosphonooxybutyrate => CO2 + 3-Amino-2-oxopropyl phosphate  (cytosol)
   Genes: rhj:HZY79_12550

3. 2.7.1.35 (Plastidal) (rxn38692_c), EC 2.7.1.-
   Pyridoxol + ATP <=> Pyridoxine phosphate + ADP + H+  (cytosol)
   Genes: cbv:U729_2095 or cbv:U729_2694

4. 1.4.3.5 (Plastidal) (rxn38693_c)
   O2 + Pyridoxine phosphate => Pyridoxal phosphate + H2O2  (cytosol)
   Genes: metz:METMT2_0748

5. Rxnbwi-11.D (rxn38691_c), EC 2.7.1.35
   Pyridoxal + ATP <=> Pyridoxal phosphate + ADP + H+  (cytosol)
   Genes: cbv:U729_2095 or cbv:U729_2694

6. 2.7.1.35 (Plastidal) (rxn38694_c)
   PM + ATP <=> Pyridoxamine phosphate + ADP + H+  (cytosol)
   Genes: cbv:U729_2095 or cbv:U729_2694

7. 1.4.3.5 (Plastidal) (rxn31960_c)
   H2O + O2 + Pyridoxamine phosphate => NH3 + Pyridoxal phosphate + H2O2  (cytosol)
   Genes: metz:METMT2_0748

8. PYRIDOXINE-4-DEHYDROGENASE-RXN (rxn38275_c), EC 1.1.1.65
   NADP + Pyridoxol <=> NADPH + H+ + Pyridoxal  (cytosol)
   Genes: bur:Bcep18194_B2855

9. O-Phospho-4-hydroxy-L-threonine phospho-lyase (adding water) (rxn03446_c), EC 4.2.3.1
   H2O + 4-(Phosphonooxy)-threonine => 4-Hydroxy-L-threonine + Phosphate  (cytosol)
   Genes: cbv:U729_1845

10. Pyridoxine:oxygen oxidoreductase (deaminating) (rxn01252_c), EC 1.1.3.12, 1.4.3.5
   O2 + Pyridoxol => H2O2 + Pyridoxal  (cytosol)
   Genes: metz:METMT2_0748

11. Pyridoxamine:oxygen oxidoreductase (deaminating) (rxn01251_c), EC 1.4.3.5
   PM + H2O + O2 => NH3 + H2O2 + Pyridoxal  (cytosol)
   Genes: metz:METMT2_0748